Pathway: Biosynthesis of cofactors - Dermabacter vaginalis
KEGG pathway dva01240
Organism: Dermabacter vaginalis (Prokaryotes > Bacteria > Actinomycetota > Dermabacter)
Derived from the reference map by orthology, which does not show that the pathway is active here.
Only part of this genome's gene assignments is listed here.
Class: Pathway map

[Coenzyme A biosynthesis, pantothenate => CoA (module M00120, complete in this genome)]
1. Pantothenate => D-4'-Phosphopantothenate. ATP + Pantothenate <=> ADP + D-4'-Phosphopantothenate (R03018, EC 2.7.1.33). Catalysed by type I pantothenate kinase: DAD186_05840.
2. D-4'-Phosphopantothenate => (R)-4'-Phosphopantothenoyl-L-cysteine. CTP + D-4'-Phosphopantothenate + L-Cysteine <=> CMP + Diphosphate + (R)-4'-Phosphopantothenoyl-L-cysteine (R04231, EC 6.3.2.5). Catalysed by phosphopantothenoylcysteine decarboxylase / phosphopantothenate---cysteine ligase: DAD186_11720.
3. (R)-4'-Phosphopantothenoyl-L-cysteine => Pantetheine 4'-phosphate. (R)-4'-Phosphopantothenoyl-L-cysteine <=> Pantetheine 4'-phosphate + CO2 (R03269, EC 4.1.1.36). Catalysed by phosphopantothenoylcysteine decarboxylase / phosphopantothenate---cysteine ligase: DAD186_11720.
4. Pantetheine 4'-phosphate => Dephospho-CoA. ATP + Pantetheine 4'-phosphate <=> Diphosphate + Dephospho-CoA (R03035, EC 2.7.7.3). Catalysed by pantetheine-phosphate adenylyltransferase: DAD186_12720.
5. Dephospho-CoA => CoA. ATP + Dephospho-CoA <=> ADP + CoA (R00130, EC 2.7.1.24). Catalysed by dephospho-CoA kinase: DAD186_11510.

[Adenine ribonucleotide biosynthesis, IMP => ADP,ATP (module M00049, complete in this genome)]
1. IMP => N6-(1,2-Dicarboxyethyl)-AMP. GTP + IMP + L-Aspartate <=> GDP + Orthophosphate + N6-(1,2-Dicarboxyethyl)-AMP (R01135, EC 6.3.4.4). Catalysed by adenylosuccinate synthase: DAD186_04020.
2. N6-(1,2-Dicarboxyethyl)-AMP => AMP. N6-(1,2-Dicarboxyethyl)-AMP <=> Fumarate + AMP (R01083, EC 4.3.2.2). Catalysed by adenylosuccinate lyase: DAD186_18420.
3. AMP => ADP. ATP + AMP <=> 2 ADP (R00127, EC 2.7.4.3). Catalysed by adenylate kinase: DAD186_05580.
4. ADP => ATP. ATP + NDP <=> ADP + Nucleoside triphosphate (R00331, EC 2.7.4.6). Catalysed by nucleoside-diphosphate kinase: DAD186_16990.

[C1-unit interconversion, prokaryotes (module M00140, complete in this genome)]
1. Tetrahydrofolate => 5,10-Methylenetetrahydrofolate. 5,10-Methylenetetrahydrofolate + Glycine + H2O <=> Tetrahydrofolate + L-Serine (R00945, EC 2.1.2.1). Catalysed by glycine hydroxymethyltransferase: DAD186_15580.
2. 5,10-Methylenetetrahydrofolate <=> 5,10-Methenyltetrahydrofolate. 5,10-Methylenetetrahydrofolate + NADP+ <=> 5,10-Methenyltetrahydrofolate + NADPH (R01220, EC 1.5.1.5). Catalysed by methylenetetrahydrofolate dehydrogenase (NADP+) / methenyltetrahydrofolate cyclohydrolase: DAD186_15570.
3. 5,10-Methenyltetrahydrofolate <=> 10-Formyltetrahydrofolate. 5,10-Methenyltetrahydrofolate + H2O <=> 10-Formyltetrahydrofolate + H+ (R01655, EC 3.5.4.9). Catalysed by methylenetetrahydrofolate dehydrogenase (NADP+) / methenyltetrahydrofolate cyclohydrolase: DAD186_15570.
4. 10-Formyltetrahydrofolate => Tetrahydrofolate. Tetrahydrofolate + Formate + ATP <=> ADP + Orthophosphate + 10-Formyltetrahydrofolate (R00943, EC 6.3.4.3). Catalysed by formate--tetrahydrofolate ligase: DAD186_18060.

[Lipoic acid biosynthesis, plants and bacteria, octanoyl-ACP => dihydrolipoyl-E2/H (module M00881, complete in this genome)]
1. Octanoyl-[acp] => [Lipoyl-carrier protein E2]-N6-octanoyl-L-lysine. Octanoyl-[acp] + Lipoyl-carrier protein E2 <=> [Lipoyl-carrier protein E2]-N6-octanoyl-L-lysine + Acyl-carrier protein (R12427, EC 2.3.1.181). Catalysed by lipoyl(octanoyl) transferase: DAD186_10540.
2. [Lipoyl-carrier protein E2]-N6-octanoyl-L-lysine => Enzyme N6-(dihydrolipoyl)lysine. [Lipoyl-carrier protein E2]-N6-octanoyl-L-lysine + [Fe-S] cluster scaffold protein carrying a [4Fe-4S]2+ cluster + 2 S-Adenosyl-L-methionine + 2 Reduced [2Fe-2S] ferredoxin + 8 H+ <=> Enzyme N6-(dihydrolipoyl)lysine + [Fe-S] cluster scaffold protein + 2 Hydrogen sulfide + 4 Fe2+ + 2 L-Methionine + 2 5'-Deoxyadenosine + 2 Oxidized [2Fe-2S] ferredoxin (R12423, EC 2.8.1.8). Catalysed by lipoyl synthase: DAD186_10530.
3. From the substrate of step 1: Octanoyl-[acp] => [Glycine cleavage system H]-N6-octanoyl-L-lysine. Octanoyl-[acp] + Glycine cleavage system H <=> [Glycine cleavage system H]-N6-octanoyl-L-lysine + Acyl-carrier protein (R12428, EC 2.3.1.181). Catalysed by lipoyl(octanoyl) transferase: DAD186_10540.
4. [Glycine cleavage system H]-N6-octanoyl-L-lysine => Dihydrolipoylprotein. [Glycine cleavage system H]-N6-octanoyl-L-lysine + [Fe-S] cluster scaffold protein carrying a [4Fe-4S]2+ cluster + 2 S-Adenosyl-L-methionine + 2 Reduced [2Fe-2S] ferredoxin + 8 H+ <=> Dihydrolipoylprotein + [Fe-S] cluster scaffold protein + 2 Hydrogen sulfide + 4 Fe2+ + 2 L-Methionine + 2 5'-Deoxyadenosine + 2 Oxidized [2Fe-2S] ferredoxin (R12424, EC 2.8.1.8). Catalysed by lipoyl synthase: DAD186_10530.

[Heme biosynthesis, plants and bacteria, glutamate => heme (module M00121, partly present)]
1. L-Glutamate => L-Glutamyl-tRNA(Glu). tRNA(Glu) + L-Glutamate + ATP <=> L-Glutamyl-tRNA(Glu) + Diphosphate + AMP (R05578, EC 6.1.1.17). Catalysed by glutamyl-tRNA synthetase: DAD186_01200, DAD186_12940.
2. L-Glutamyl-tRNA(Glu) => (S)-4-Amino-5-oxopentanoate. L-Glutamyl-tRNA(Glu) + NADPH + H+ <=> (S)-4-Amino-5-oxopentanoate + tRNA(Glu) + NADP+ (R04109, EC 1.2.1.70). Catalysed by glutamyl-tRNA reductase: DAD186_19250.
3. (S)-4-Amino-5-oxopentanoate => 5-Aminolevulinate. 5-Aminolevulinate <=> (S)-4-Amino-5-oxopentanoate (R02272, EC 5.4.3.8). Catalysed by glutamate-1-semialdehyde 2,1-aminomutase: DAD186_19330.
4. 5-Aminolevulinate => Porphobilinogen. 2 5-Aminolevulinate <=> Porphobilinogen + 2 H2O (R00036, EC 4.2.1.24). Catalysed by porphobilinogen synthase: DAD186_19320.
5. Porphobilinogen => Hydroxymethylbilane. 4 Porphobilinogen + H2O <=> Hydroxymethylbilane + 4 Ammonia (R00084, EC 2.5.1.61). Catalysed by hydroxymethylbilane synthase: DAD186_19300.
6. Hydroxymethylbilane => Uroporphyrinogen III. Hydroxymethylbilane <=> Uroporphyrinogen III + H2O (R03165, EC 4.2.1.75). Catalysed by uroporphyrinogen-III synthase: DAD186_09610, DAD186_19310.
7. Uroporphyrinogen III => Coproporphyrinogen III. Uroporphyrinogen III <=> Coproporphyrinogen III + 4 CO2 (R03197, EC 4.1.1.37). Catalysed by uroporphyrinogen decarboxylase: DAD186_19260.
8. Coproporphyrinogen III => Protoporphyrinogen IX. Reaction R03220 or R06895.
9. Protoporphyrinogen IX => Protoporphyrin. Protoporphyrinogen IX + 3 Oxygen <=> Protoporphyrin + 3 Hydrogen peroxide (R03222, EC 1.3.3.4). Catalysed by protoporphyrinogen/coproporphyrinogen III oxidase: DAD186_19270.
10. Protoporphyrin => Heme. Protoporphyrin + Fe2+ <=> Heme + 2 H+ (R00310, EC 4.98.1.1). Catalysed by protoporphyrin/coproporphyrin ferrochelatase: DAD186_19290.

[Riboflavin biosynthesis, plants and bacteria, GTP => riboflavin/FMN/FAD (module M00125, partly present)]
1. GTP => 2,5-Diamino-6-(5-phospho-D-ribosylamino)pyrimidin-4(3H)-one. GTP + 4 H2O <=> Formate + 2,5-Diamino-6-(5-phospho-D-ribosylamino)pyrimidin-4(3H)-one + 2 Orthophosphate (R00425, EC 3.5.4.25). Catalysed by GTP cyclohydrolase II: DAD186_13920; 3,4-dihydroxy 2-butanone 4-phosphate synthase / GTP cyclohydrolase II: DAD186_13930.
2. 2,5-Diamino-6-(5-phospho-D-ribosylamino)pyrimidin-4(3H)-one => 5-Amino-6-(5'-phosphoribosylamino)uracil. 2,5-Diamino-6-(5-phospho-D-ribosylamino)pyrimidin-4(3H)-one + H2O <=> 5-Amino-6-(5'-phosphoribosylamino)uracil + Ammonia (R03459, EC 3.5.4.26). Catalysed by diaminohydroxyphosphoribosylaminopyrimidine deaminase / 5-amino-6-(5-phosphoribosylamino)uracil reductase: DAD186_13950.
3. 5-Amino-6-(5'-phosphoribosylamino)uracil => 5-Amino-6-(5'-phospho-D-ribitylamino)uracil. 5-Amino-6-(5'-phospho-D-ribitylamino)uracil + NADP+ <=> 5-Amino-6-(5'-phosphoribosylamino)uracil + NADPH + H+ (R03458, EC 1.1.1.193). Catalysed by diaminohydroxyphosphoribosylaminopyrimidine deaminase / 5-amino-6-(5-phosphoribosylamino)uracil reductase: DAD186_13950.
4. 5-Amino-6-(5'-phospho-D-ribitylamino)uracil => 5-Amino-6-(1-D-ribitylamino)uracil. Reaction R07280.
5. New starting compound: D-Ribulose 5-phosphate => L-3,4-Dihydroxybutan-2-one 4-phosphate. D-Ribulose 5-phosphate <=> L-3,4-Dihydroxybutan-2-one 4-phosphate + Formate (R07281, EC 4.1.99.12). Catalysed by 3,4-dihydroxy 2-butanone 4-phosphate synthase: DAD186_13930.
6. 5-Amino-6-(1-D-ribitylamino)uracil + L-3,4-Dihydroxybutan-2-one 4-phosphate => 6,7-Dimethyl-8-(D-ribityl)lumazine. 5-Amino-6-(1-D-ribitylamino)uracil + L-3,4-Dihydroxybutan-2-one 4-phosphate <=> 6,7-Dimethyl-8-(D-ribityl)lumazine + 2 H2O + Orthophosphate (R04457, EC 2.5.1.78). Catalysed by 6,7-dimethyl-8-ribityllumazine synthase: DAD186_13910.
7. 6,7-Dimethyl-8-(D-ribityl)lumazine => Riboflavin. 2 6,7-Dimethyl-8-(D-ribityl)lumazine <=> Riboflavin + 5-Amino-6-(1-D-ribitylamino)uracil (R00066, EC 2.5.1.9). Catalysed by riboflavin synthase: DAD186_13940.
8. Riboflavin => FMN. ATP + Riboflavin <=> ADP + FMN (R00549, EC 2.7.1.26). Catalysed by riboflavin kinase / FMN adenylyltransferase: DAD186_16540.
9. FMN => FAD. ATP + FMN <=> Diphosphate + FAD (R00161, EC 2.7.7.2). Catalysed by riboflavin kinase / FMN adenylyltransferase: DAD186_16540.

[Heme biosynthesis, bacteria, glutamyl-tRNA => coproporphyrin III => heme (module M00926, partly present)]
1. L-Glutamyl-tRNA(Glu) => (S)-4-Amino-5-oxopentanoate. Reaction R04109 (DAD186_19250), as in step 2 of module M00121.
2. (S)-4-Amino-5-oxopentanoate => 5-Aminolevulinate. Reaction R02272 (DAD186_19330), as in step 3 of module M00121.
3. 5-Aminolevulinate => Porphobilinogen. Reaction R00036 (DAD186_19320), as in step 4 of module M00121.
4. Porphobilinogen => Hydroxymethylbilane. Reaction R00084 (DAD186_19300), as in step 5 of module M00121.
5. Hydroxymethylbilane => Uroporphyrinogen III. Reaction R03165 (DAD186_09610, DAD186_19310), as in step 6 of module M00121.
6. Uroporphyrinogen III => Coproporphyrinogen III. Reaction R03197 (DAD186_19260), as in step 7 of module M00121.
7. Coproporphyrinogen III => Coproporphyrin III. Coproporphyrinogen III + 3 Oxygen <=> Coproporphyrin III + 3 Hydrogen peroxide (R04178, EC 1.3.3.15). Catalysed by protoporphyrinogen/coproporphyrinogen III oxidase: DAD186_19270.
8. Coproporphyrin III => Fe-coproporphyrin III. Fe-coproporphyrin III + 2 H+ <=> Coproporphyrin III + Fe2+ (R11329, EC 4.99.1.9). Catalysed by protoporphyrin/coproporphyrin ferrochelatase: DAD186_19290.
9. Fe-coproporphyrin III => Heme. Reaction R11522.

[Menaquinone biosynthesis, chorismate (+ polyprenyl-PP) => menaquinol (module M00116, partly present)]
1. Chorismate <=> Isochorismate (R01717, EC 5.4.4.2). Catalysed by menaquinone-specific isochorismate synthase: DAD186_04840.
2. Isochorismate => 2-Succinyl-5-enolpyruvyl-6-hydroxy-3-cyclohexene-1-carboxylate. Isochorismate + 2-Oxoglutarate <=> 2-Succinyl-5-enolpyruvyl-6-hydroxy-3-cyclohexene-1-carboxylate + CO2 (R08165, EC 2.2.1.9). Catalysed by 2-succinyl-5-enolpyruvyl-6-hydroxy-3-cyclohexene-1-carboxylate synthase: DAD186_04820.
3. 2-Succinyl-5-enolpyruvyl-6-hydroxy-3-cyclohexene-1-carboxylate => (1R,6R)-6-Hydroxy-2-succinylcyclohexa-2,4-diene-1-carboxylate. Reaction R08166.
4. (1R,6R)-6-Hydroxy-2-succinylcyclohexa-2,4-diene-1-carboxylate => 2-Succinylbenzoate. 2-Succinylbenzoate + H2O <=> (1R,6R)-6-Hydroxy-2-succinylcyclohexa-2,4-diene-1-carboxylate (R04031, EC 4.2.1.113). Catalysed by o-succinylbenzoate synthase: DAD186_04810.
5. 2-Succinylbenzoate => 2-Succinylbenzoyl-CoA. ATP + 2-Succinylbenzoate + CoA <=> AMP + Diphosphate + 2-Succinylbenzoyl-CoA (R04030, EC 6.2.1.26). Catalysed by o-succinylbenzoate---CoA ligase: DAD186_04780.
6. 2-Succinylbenzoyl-CoA => 1,4-Dihydroxy-2-naphthoyl-CoA. 2-Succinylbenzoyl-CoA <=> 1,4-Dihydroxy-2-naphthoyl-CoA + H2O (R07263, EC 4.1.3.36). Catalysed by naphthoate synthase: DAD186_04790.
7. 1,4-Dihydroxy-2-naphthoyl-CoA => 1,4-Dihydroxy-2-naphthoate. Reaction R07262.
8. 1,4-Dihydroxy-2-naphthoate + all-trans-Polyprenyl diphosphate => Demethylmenaquinol. all-trans-Polyprenyl diphosphate + 1,4-Dihydroxy-2-naphthoate <=> Demethylmenaquinol + Diphosphate + CO2 (R10757, EC 2.5.1.74). Catalysed by 1,4-dihydroxy-2-naphthoate polyprenyltransferase: DAD186_04770.
9. Demethylmenaquinol => Menaquinol. Demethylmenaquinol + S-Adenosyl-L-methionine <=> Menaquinol + S-Adenosyl-L-homocysteine (R09736, EC 2.1.1.163). Catalysed by demethylmenaquinone methyltransferase / 2-methoxy-6-polyprenyl-1,4-benzoquinol methylase: DAD186_09170.

[Pantothenate biosynthesis, valine/L-aspartate => pantothenate (module M00119, partly present)]
1. L-Valine <=> 3-Methyl-2-oxobutanoic acid. L-Valine + 2-Oxoglutarate <=> 3-Methyl-2-oxobutanoic acid + L-Glutamate (R01214, EC 2.6.1.42). Catalysed by branched-chain amino acid aminotransferase: DAD186_13060.
2. 3-Methyl-2-oxobutanoic acid => 2-Dehydropantoate. 5,10-Methylenetetrahydrofolate + 3-Methyl-2-oxobutanoic acid + H2O <=> Tetrahydrofolate + 2-Dehydropantoate (R01226, EC 2.1.2.11). Catalysed by 3-methyl-2-oxobutanoate hydroxymethyltransferase: DAD186_10460.
3. 2-Dehydropantoate => (R)-Pantoate. Reaction R02472.
4. New starting compound: L-Aspartate => beta-Alanine. L-Aspartate <=> beta-Alanine + CO2 (R00489, EC 4.1.1.11). Catalysed by aspartate 1-decarboxylase: DAD186_08460.
5. (R)-Pantoate + beta-Alanine => Pantothenate. ATP + (R)-Pantoate + beta-Alanine <=> AMP + Diphosphate + Pantothenate (R02473, EC 6.3.2.1). Catalysed by pantoate--beta-alanine ligase: DAD186_08700.

[Molybdenum cofactor biosynthesis, GTP => molybdenum cofactor (module M00880, partly present)]
1. GTP => (8S)-3',8-Cyclo-7,8-dihydroguanosine 5'-triphosphate. GTP + S-Adenosyl-L-methionine + Reduced acceptor <=> (8S)-3',8-Cyclo-7,8-dihydroguanosine 5'-triphosphate + 5'-Deoxyadenosine + L-Methionine + Acceptor (R09394, EC 4.1.99.22). Catalysed by GTP 3',8-cyclase: DAD186_03550.
2. (8S)-3',8-Cyclo-7,8-dihydroguanosine 5'-triphosphate => Precursor Z. (8S)-3',8-Cyclo-7,8-dihydroguanosine 5'-triphosphate + H2O <=> Precursor Z + Diphosphate (R11372, EC 4.6.1.17). Catalysed by cyclic pyranopterin monophosphate synthase: DAD186_03570.
3. Precursor Z => Molybdopterin. Precursor Z + 2 Thiocarboxy-[sulfur-carrier protein] <=> Molybdopterin + 2 Sulfur-carrier protein (R09395, EC 2.8.1.12). Catalysed by molybdopterin synthase catalytic subunit: DAD186_03590.
4. Molybdopterin => Adenylated molybdopterin. Reaction R09726.
5. Adenylated molybdopterin => Molybdoenzyme molybdenum cofactor. Adenylated molybdopterin + Molybdate <=> Molybdoenzyme molybdenum cofactor + AMP + H2O (R09735, EC 2.10.1.1). Catalysed by molybdopterin molybdotransferase: DAD186_03440, DAD186_03560.

[Pyrimidine ribonucleotide biosynthesis, UMP => UDP/UTP,CDP/CTP (module M00052, partly present)]
1. UMP <=> UDP. ATP + UMP <=> ADP + UDP (R00158, EC 2.7.4.22). Catalysed by uridylate kinase: DAD186_16730.
2. UDP <=> UTP. ATP + UDP <=> ADP + UTP (R00156, EC 2.7.4.6). Catalysed by nucleoside-diphosphate kinase: DAD186_16990.
3. UTP => CTP. Reaction R00571 or R00573.
4. CTP <=> CDP. ATP + CDP <=> ADP + CTP (R00570, EC 2.7.4.6). Catalysed by nucleoside-diphosphate kinase: DAD186_16990.

[Thiamine biosynthesis, archaea, AIR (+ NAD+) => TMP/TPP (module M00896, partly present)]
1. Glycine + NAD+ => ADP-5-ethyl-4-methylthiazole-2-carboxylate. Reaction R12026.
2. ADP-5-ethyl-4-methylthiazole-2-carboxylate => 2-(2-Carboxy-4-methylthiazol-5-yl)ethyl phosphate. Reaction R10711.
3. New starting compound: Aminoimidazole ribotide => 4-Amino-2-methyl-5-(phosphooxymethyl)pyrimidine. Reaction R03472.
4. 4-Amino-2-methyl-5-(phosphooxymethyl)pyrimidine => 4-Amino-5-hydroxymethyl-2-methylpyrimidine diphosphate. ATP + 4-Amino-2-methyl-5-(phosphooxymethyl)pyrimidine <=> ADP + 4-Amino-5-hydroxymethyl-2-methylpyrimidine diphosphate (R04509, EC 2.7.4.7). Catalysed by hydroxymethylpyrimidine/phosphomethylpyrimidine kinase: DAD186_03100.
5. 4-Amino-5-hydroxymethyl-2-methylpyrimidine diphosphate + 2-(2-Carboxy-4-methylthiazol-5-yl)ethyl phosphate => Thiamin monophosphate. 4-Amino-5-hydroxymethyl-2-methylpyrimidine diphosphate + 2-(2-Carboxy-4-methylthiazol-5-yl)ethyl phosphate <=> Thiamin monophosphate + Diphosphate + CO2 (R10712, EC 2.5.1.3). Catalysed by thiamine-phosphate pyrophosphorylase: DAD186_03090.
6. Thiamin monophosphate => Thiamin diphosphate. ATP + Thiamin monophosphate <=> ADP + Thiamin diphosphate (R00617, EC 2.7.4.16). Catalysed by thiamine-monophosphate kinase: DAD186_12770.

[Further reactions]
  Uroporphyrinogen III => Precorrin 2. 2 S-Adenosyl-L-methionine + Uroporphyrinogen III <=> 2 S-Adenosyl-L-homocysteine + Precorrin 2 (R03194, EC 2.1.1.107). Catalysed by uroporphyrin-III C-methyltransferase: DAD186_09600.
  Malonyl-[acp] methyl ester => 3-Ketoglutaryl-[acp] methyl ester. Malonyl-[acp] methyl ester + Malonyl-[acyl-carrier protein] <=> 3-Ketoglutaryl-[acp] methyl ester + CO2 + Acyl-carrier protein (R10115, EC 2.3.1.179). Catalysed by 3-oxoacyl-[acyl-carrier-protein] synthase II: DAD186_10280.
  3-Ketoglutaryl-[acp] methyl ester => 3-Hydroxyglutaryl-[acp] methyl ester. 3-Ketoglutaryl-[acp] methyl ester + NADPH + H+ <=> 3-Hydroxyglutaryl-[acp] methyl ester + NADP+ (R10116, EC 1.1.1.100). Catalysed by 3-oxoacyl-[acyl-carrier protein] reductase: DAD186_11040.
  Glutaryl-[acp] methyl ester => 3-Ketopimeloyl-[acp] methyl ester. Glutaryl-[acp] methyl ester + Malonyl-[acyl-carrier protein] <=> 3-Ketopimeloyl-[acp] methyl ester + CO2 + Acyl-carrier protein (R10119, EC 2.3.1.179). Catalysed by 3-oxoacyl-[acyl-carrier-protein] synthase II: DAD186_10280.
  3-Ketopimeloyl-[acp] methyl ester => 3-Hydroxypimeloyl-[acp] methyl ester. 3-Ketopimeloyl-[acp] methyl ester + NADPH + H+ <=> 3-Hydroxypimeloyl-[acp] methyl ester + NADP+ (R10120, EC 1.1.1.100). Catalysed by 3-oxoacyl-[acyl-carrier protein] reductase: DAD186_11040.
  2-Methoxy-6-all-trans-polyprenyl-1,4-benzoquinol => 5-Methoxy-2-methyl-3-(all-trans-polyprenyl)benzene-1,4-diol. S-Adenosyl-L-methionine + 2-Methoxy-6-all-trans-polyprenyl-1,4-benzoquinol <=> S-Adenosyl-L-homocysteine + 5-Methoxy-2-methyl-3-(all-trans-polyprenyl)benzene-1,4-diol (R09737, EC 2.1.1.201). Catalysed by demethylmenaquinone methyltransferase / 2-methoxy-6-polyprenyl-1,4-benzoquinol methylase: DAD186_09170.
  Nicotinate D-ribonucleotide => Deamino-NAD+. ATP + Nicotinate D-ribonucleotide <=> Diphosphate + Deamino-NAD+ (R03005, EC 2.7.7.18). Catalysed by nicotinate-nucleotide adenylyltransferase: DAD186_12560.
  Deamino-NAD+ => NAD+. ATP + Deamino-NAD+ + Ammonia <=> AMP + Diphosphate + NAD+ (R00189, EC 6.3.1.5). Catalysed by NAD+ synthase: DAD186_21100.
  D-Fructose 6-phosphate => D-Mannose 6-phosphate. D-Mannose 6-phosphate <=> D-Fructose 6-phosphate (R00772, EC 5.3.1.8). Catalysed by mannose-6-phosphate isomerase: DAD186_01410.
  7,8-Dihydroneopterin => 6-(Hydroxymethyl)-7,8-dihydropterin. 7,8-Dihydroneopterin <=> Glycolaldehyde + 6-(Hydroxymethyl)-7,8-dihydropterin (R03504, EC 4.1.2.25). Catalysed by dihydroneopterin aldolase / 2-amino-4-hydroxy-6-hydroxymethyldihydropteridine diphosphokinase: DAD186_08650.
  6-(Hydroxymethyl)-7,8-dihydropterin => Dihydropteroate. 6-(Hydroxymethyl)-7,8-dihydropterin + 4-Aminobenzoate <=> Dihydropteroate + H2O (R03066, EC 2.5.1.15). Catalysed by dihydropteroate synthase: DAD186_08640.
  6-Hydroxymethyl-7,8-dihydropterin diphosphate => Dihydropteroate. 6-Hydroxymethyl-7,8-dihydropterin diphosphate + 4-Aminobenzoate <=> Diphosphate + Dihydropteroate (R03067, EC 2.5.1.15). Catalysed by dihydropteroate synthase: DAD186_08640.
  Dihydropteroate => Dihydrofolate. ATP + Dihydropteroate + L-Glutamate <=> ADP + Orthophosphate + Dihydrofolate (R02237, EC 6.3.2.12, 6.3.2.17). Catalysed by dihydrofolate synthase / folylpolyglutamate synthase: DAD186_15180, DAD186_17010.
  D-Glucose 1-phosphate => UDP-glucose. UTP + D-Glucose 1-phosphate <=> Diphosphate + UDP-glucose (R00289, EC 2.7.7.9). Catalysed by UTP--glucose-1-phosphate uridylyltransferase: DAD186_09650.
  UDP-glucose => UDP-glucuronate. UDP-glucose + H2O + 2 NAD+ <=> UDP-glucuronate + 2 NADH + 2 H+ (R00286, EC 1.1.1.22). Catalysed by UDPglucose 6-dehydrogenase: DAD186_02420.
  L-Gulonate => L-Gulono-1,4-lactone. L-Gulono-1,4-lactone + H2O <=> L-Gulonate (R02933, EC 3.1.1.17). Catalysed by gluconolactonase: DAD186_07530.
  Pyridoxine phosphate => Pyridoxal phosphate. Pyridoxine phosphate + Oxygen <=> Hydrogen peroxide + Pyridoxal phosphate (R00278, EC 1.4.3.5). Catalysed by pyridoxamine 5'-phosphate oxidase: DAD186_20370.
  Chorismate => 4-Amino-4-deoxychorismate. Chorismate + L-Glutamine <=> 4-Amino-4-deoxychorismate + L-Glutamate (R01716, EC 2.6.1.85). Catalysed by para-aminobenzoate synthetase component II: DAD186_19470; para-aminobenzoate synthetase: DAD186_17610.
  Heme => Heme O. Heme + H2O + trans,trans-Farnesyl diphosphate <=> Heme O + Diphosphate (R07411, EC 2.5.1.141). Catalysed by heme o synthase: DAD186_11320.
  Heme O => Heme A. Heme O + H2O + 2 Acceptor <=> Heme A + 2 Reduced acceptor (R07412, EC 1.17.99.9). Catalysed by heme a synthase: DAD186_11900.
  GTP => 7,8-Dihydroneopterin 3'-triphosphate. GTP + H2O <=> 7,8-Dihydroneopterin 3'-triphosphate + Formate (R00424, EC 3.5.4.16). Catalysed by GTP cyclohydrolase IA: DAD186_08630.
  4-Methyl-5-(2-phosphooxyethyl)thiazole + 4-Amino-5-hydroxymethyl-2-methylpyrimidine diphosphate => Thiamin monophosphate. 4-Amino-5-hydroxymethyl-2-methylpyrimidine diphosphate + 4-Methyl-5-(2-phosphooxyethyl)thiazole <=> Diphosphate + Thiamin monophosphate (R03223, EC 2.5.1.3). Catalysed by thiamine-phosphate pyrophosphorylase: DAD186_03090.
  NAD+ => NADP+. ATP + NAD+ <=> ADP + NADP+ (R00104, EC 2.7.1.23). Catalysed by NAD+ kinase: DAD186_09210.
  Tetrahydrofolate <=> THF-L-glutamate. ATP + Tetrahydrofolate + L-Glutamate <=> ADP + Orthophosphate + THF-L-glutamate (R00942, EC 6.3.2.17). Catalysed by dihydrofolate synthase / folylpolyglutamate synthase: DAD186_15180, DAD186_17010.
  Thiamine => 5-(2-Hydroxyethyl)-4-methylthiazole + 4-Amino-5-hydroxymethyl-2-methylpyrimidine. Thiamine + H2O <=> 4-Amino-5-hydroxymethyl-2-methylpyrimidine + 5-(2-Hydroxyethyl)-4-methylthiazole + H+ (R02133, EC 3.5.99.2). Catalysed by thiaminase (transcriptional activator TenA): DAD186_03110.
  4-Amino-5-hydroxymethyl-2-methylpyrimidine => 4-Amino-2-methyl-5-(phosphooxymethyl)pyrimidine. ATP + 4-Amino-5-hydroxymethyl-2-methylpyrimidine <=> ADP + 4-Amino-2-methyl-5-(phosphooxymethyl)pyrimidine (R03471, EC 2.7.1.49). Catalysed by hydroxymethylpyrimidine/phosphomethylpyrimidine kinase: DAD186_03100.
  5-(2-Hydroxyethyl)-4-methylthiazole => 4-Methyl-5-(2-phosphooxyethyl)thiazole. ATP + 5-(2-Hydroxyethyl)-4-methylthiazole <=> ADP + 4-Methyl-5-(2-phosphooxyethyl)thiazole (R04448, EC 2.7.1.50). Catalysed by hydroxyethylthiazole kinase: DAD186_03080.
  Enzyme N6-(dihydrolipoyl)lysine <=> Enzyme N6-(lipoyl)lysine. Enzyme N6-(dihydrolipoyl)lysine + NAD+ <=> Enzyme N6-(lipoyl)lysine + NADH + H+ (R07618, EC 1.8.1.4). Catalysed by dihydrolipoyl dehydrogenase: DAD186_10570.
  Pyridoxal <=> Pyridoxal phosphate. ATP + Pyridoxal <=> ADP + Pyridoxal phosphate (R00174, EC 2.7.1.35). Catalysed by pyridoxine kinase: DAD186_09710.
  L-Methionine => S-Adenosyl-L-methionine. Orthophosphate + Diphosphate + S-Adenosyl-L-methionine <=> ATP + L-Methionine + H2O (R00177, EC 2.5.1.6). Catalysed by S-adenosylmethionine synthetase: DAD186_11710.
  Nicotinate => Nicotinate D-ribonucleotide. Nicotinate D-ribonucleotide + Diphosphate + ADP + Orthophosphate <=> Nicotinate + 5-Phospho-alpha-D-ribose 1-diphosphate + ATP + H2O + H+ (R01724, EC 6.3.4.21). Catalysed by nicotinate phosphoribosyltransferase: DAD186_14670.
  Pyridoxine <=> Pyridoxine phosphate. ATP + Pyridoxine <=> ADP + Pyridoxine phosphate (R01909, EC 2.7.1.35). Catalysed by pyridoxine kinase: DAD186_09710.
  L-Cysteine => [Enzyme]-S-sulfanylcysteine. [Enzyme]-cysteine + L-Cysteine <=> [Enzyme]-S-sulfanylcysteine + L-Alanine (R07460, EC 2.8.1.7). Catalysed by cysteine desulfurase: DAD186_13260.
  THF-polyglutamate <=> THF-polyglutamate. ATP + THF-polyglutamate(n) + L-Glutamate <=> ADP + Orthophosphate + THF-polyglutamate(n+1) (R04241, EC 6.3.2.17). Catalysed by dihydrofolate synthase / folylpolyglutamate synthase: DAD186_15180, DAD186_17010.

[Modules complete in this genome]
  Adenine ribonucleotide biosynthesis, IMP => ADP,ATP (M00049)
  C1-unit interconversion, prokaryotes (M00140)
  Coenzyme A biosynthesis, pantothenate => CoA (M00120)
  Lipoic acid biosynthesis, plants and bacteria, octanoyl-ACP => dihydrolipoyl-E2/H (M00881)
